One subsystem of SRR9274579.asm1 (Gibbons-Lab/2021_microbiome_course_data), a genome-scale metabolic model of an organism or community that the file does not name: 26 reactions and 11 genes.
The model file names no subsystems; reactions are grouped by the subsystem or pathway that their identifiers have in BiGG, VMH, KEGG or MetaCyc, so a group may be only a fragment of its pathway.

reaction | equation | compartment | EC | gene rule | PMID
D-alanine-D-alanine dipeptidase | D-Alanyl-D-alanine + H2O => 2 D-Alanine | cytosol | 3.4.13.22 | k141_578_75 | -
L-alanyl-gamma-L-glutamate peptidase | L-alanine-L-glutamate + H2O => L-Alanine + L-Glutamate | cytosol | 3.4.13.18 | - | -
Murein D,D-endopeptidase (murein4px4px4p) (periplasm) | H2O + Three disacharide linked murein units (tetrapeptide crosslinked tetrapeptide (A2pm->D-ala) & tetrapeptide corsslinked tetrapeptide (A2pm->D-ala)) (middle of chain) => Three disacharide linked murein units (tetrapeptide crosslinked tetrapeptide (A2pm->D-ala), one uncrosslinked tetrapaptide) (middle of chain) | periplasm | - | - | -
Murein lytic transglycosylase (murein4px4p4p) (periplasm) | Three disacharide linked murein units (tetrapeptide crosslinked tetrapeptide (A2pm->D-ala), one uncrosslinked tetrapaptide) (middle of chain) => N-Acetyl-D-glucosamine(anhydrous)N-Acetylmuramyl-tetrapeptide + Two disacharide linked murein units, tetrapeptide corsslinked tetrapeptide (A2pm->D-ala) (middle of chain) | periplasm | - | k141_1111_26 | -
N-Acetyl-D-glucosamine(anhydrous)N-Acetylmuramyl-tetrapeptide amidase (periplasm) | N-Acetyl-D-glucosamine(anhydrous)N-Acetylmuramyl-tetrapeptide + H2O => L-alanine-D-glutamate-meso-2,6-diaminoheptanedioate-D-alanine + N-Acetyl-D-glucosamine(anhydrous)N-Acetylmuramic acid | periplasm | - | - | -
Tetrapeptide (LalaDgluMdapDala) transport via ABC system (periplasm) | L-alanine-D-glutamate-meso-2,6-diaminoheptanedioate-D-alanine [periplasm] + ATP [cytosol] + H2O [cytosol] => L-alanine-D-glutamate-meso-2,6-diaminoheptanedioate-D-alanine [cytosol] + ADP [cytosol] + H+ [cytosol] + Phosphate [cytosol] | several | - | k141_1188_174 or (k141_1117_5 and k141_1188_174) or (k141_1188_174 and k141_1188_216) or (k141_1188_176 and k141_1188_214) or (k141_1117_5 and k141_1188_174 and k141_227_1) | -
UDP-N-acetylmuramate:L-alanyl-gamma-D-glutamyl-meso-diaminopimelate-D-alanine ligase | L-alanine-D-glutamate-meso-2,6-diaminoheptanedioate-D-alanine + ATP + UDP-N-acetylmuramate => ADP + H+ + Phosphate + UDP-N-acetylmuramoyl-L-alanyl-D-gamma-glutamyl-meso-2,6-diaminopimelate-D-alanine | cytosol | - | k141_1188_228 | -
UDP-N-acetylmuramoyl-L-alanyl-D-gamma-glutamyl-meso-2,6-diaminopimelate-D-alanine L,D-carboxypeptidase | H2O + UDP-N-acetylmuramoyl-L-alanyl-D-gamma-glutamyl-meso-2,6-diaminopimelate-D-alanine => D-Alanine + UDP-N-acetylmuramoyl-L-alanyl-D-gamma-glutamyl-meso-2,6-diaminopimelate | cytosol | - | - | -
GlcNAc-anhMurNAc tetrapeptide transport in via proton symport (periplasm) | N-Acetyl-D-glucosamine(anhydrous)N-Acetylmuramyl-tetrapeptide [periplasm] + H+ [periplasm] => N-Acetyl-D-glucosamine(anhydrous)N-Acetylmuramyl-tetrapeptide [cytosol] + H+ [cytosol] | several | - | - | -
N-Acetyl-D-glucosamine(anhydrous)N-Acetylmuramyl-tetrapeptide beta -1,4-N-acetylglucosaminidase | N-Acetyl-D-glucosamine(anhydrous)N-Acetylmuramyl-tetrapeptide + H2O => N-Acetyl-D-glucosamine + 1,6-anhydrous-N-Acetylmuramyl-tetrapeptide | cytosol | - | k141_1188_84 | -
N-acetylglucosamine kinase | N-Acetyl-D-glucosamine + ATP => N-Acetyl-D-glucosamine 6-phosphate + ADP + H+ | cytosol | 2.7.1.59 | k141_189_13 | -
Anhydrous-N-Acetylmuramyl-tetrapeptide amidase | 1,6-anhydrous-N-Acetylmuramyl-tetrapeptide + H2O => L-alanine-D-glutamate-meso-2,6-diaminoheptanedioate-D-alanine + 1,6-anhydrous-N-Acetylmuramate | cytosol | - | - | -
1,6-anhydrous-N-Acetylmuramate kinase | 1,6-anhydrous-N-Acetylmuramate + ATP + H2O => N-acetylmuramate 6-phosphate + ADP + H+ | cytosol | - | - | -
Murein D,D-endopeptidase (murein4px4p) (periplasm) | H2O + Two disacharide linked murein units, tetrapeptide corsslinked tetrapeptide (A2pm->D-ala) (middle of chain) => Two linked disacharide tetrapeptide murein units (uncrosslinked, middle of chain) | periplasm | - | - | -
Murein lytic transglycosylase (murein4p4p) (periplasm) | Two linked disacharide tetrapeptide murein units (uncrosslinked, middle of chain) => 2 N-Acetyl-D-glucosamine(anhydrous)N-Acetylmuramyl-tetrapeptide | periplasm | - | k141_1111_26 | -
Murein L,D-endopeptidase (murein3px3p) (periplasm) | H2O + Two disacharide linked murein units, tripeptide crosslinked tripeptide (A2pm->A2pm) (middle of chain) => Two linked disacharide tripeptide murein units (uncrosslinked, middle of chain) | periplasm | - | - | -
Murein lytic transglycosylase (murein3p3p) (periplasm) | Two linked disacharide tripeptide murein units (uncrosslinked, middle of chain) => 2 N-Acetyl-D-glucosamine(anhydrous)N-Acetylmuramyl-tripeptide | periplasm | - | k141_1111_26 | -
N-Acetyl-D-glucosamine(anhydrous)N-Acetylmuramyl-tripeptide amidase (periplasm) | N-Acetyl-D-glucosamine(anhydrous)N-Acetylmuramyl-tripeptide + H2O => L-alanine-D-glutamate-meso-2,6-diaminoheptanedioate + N-Acetyl-D-glucosamine(anhydrous)N-Acetylmuramic acid | periplasm | - | - | -
Tripeptide (LalaDgluMdap) transport via ABC system (periplasm) | L-alanine-D-glutamate-meso-2,6-diaminoheptanedioate [periplasm] + ATP [cytosol] + H2O [cytosol] => L-alanine-D-glutamate-meso-2,6-diaminoheptanedioate [cytosol] + ADP [cytosol] + H+ [cytosol] + Phosphate [cytosol] | several | - | k141_1188_174 or (k141_1117_5 and k141_1188_174) or (k141_1188_174 and k141_1188_216) or (k141_1188_176 and k141_1188_214) or (k141_1117_5 and k141_1188_174 and k141_227_1) | -
UDP-N-acetylmuramate:L-alanyl-gamma-D-glutamyl-meso-diaminopimelate ligase | L-alanine-D-glutamate-meso-2,6-diaminoheptanedioate + ATP + UDP-N-acetylmuramate => ADP + H+ + Phosphate + UDP-N-acetylmuramoyl-L-alanyl-D-gamma-glutamyl-meso-2,6-diaminopimelate | cytosol | - | k141_1188_228 | -
GlcNAc-anhMurNAc tripeptide transport in via proton symport (periplasm) | N-Acetyl-D-glucosamine(anhydrous)N-Acetylmuramyl-tripeptide [periplasm] + H+ [periplasm] => N-Acetyl-D-glucosamine(anhydrous)N-Acetylmuramyl-tripeptide [cytosol] + H+ [cytosol] | several | - | - | -
N-Acetyl-D-glucosamine(anhydrous)N-Acetylmuramyl-tripeptide amidase | N-Acetyl-D-glucosamine(anhydrous)N-Acetylmuramyl-tripeptide + H2O => L-alanine-D-glutamate-meso-2,6-diaminoheptanedioate + N-Acetyl-D-glucosamine(anhydrous)N-Acetylmuramic acid | cytosol | - | - | -
N-Acetyl-D-glucosamine(anhydrous)N-Acetylmuramyl beta -1,4-N-acetylglucosaminidase | N-Acetyl-D-glucosamine(anhydrous)N-Acetylmuramic acid + H2O => N-Acetyl-D-glucosamine + 1,6-anhydrous-N-Acetylmuramate | cytosol | - | k141_1188_84 | -
N-Acetyl-D-glucosamine(anhydrous)N-Acetylmuramyl-tripeptide beta -1,4-N-acetylglucosaminidase | N-Acetyl-D-glucosamine(anhydrous)N-Acetylmuramyl-tripeptide + H2O => N-Acetyl-D-glucosamine + 1,6-anhydrous-N-Acetylmuramyl-tripeptide | cytosol | - | k141_1188_84 | -
Anhydrous-N-Acetylmuramyl-tripeptide amidase | 1,6-anhydrous-N-Acetylmuramyl-tripeptide + H2O => L-alanine-D-glutamate-meso-2,6-diaminoheptanedioate + 1,6-anhydrous-N-Acetylmuramate | cytosol | - | - | -
Murein lytic transglycosylase (murein4p3p) (periplasm) | Two linked disacharide tetrapeptide and tripeptide murein units (uncrosslinked, middle of chain) => N-Acetyl-D-glucosamine(anhydrous)N-Acetylmuramyl-tripeptide + N-Acetyl-D-glucosamine(anhydrous)N-Acetylmuramyl-tetrapeptide | periplasm | - | k141_1111_26 | -

Subsystem: Murein Recycling